Ubiquinone and other terpenoid-quinone biosynthesis in Christensenellaceae nov ERR1022455
Subsystem of AGORA2 Christensenellaceae nov ERR1022455, a genome-scale metabolic model of Christensenellaceae nov ERR1022455, version 2.01. It holds 14 reactions and 1 gene.

reaction | equation | compartment | EC | gene rule | PMID
CHRPL: Chorismate pyruvate lyase | chorismate => 4-hydroxybenzoate + Pyruvate | cytosol | 4.1.3.40 | - | -
HBZOPT: Hydroxybenzoate octaprenyltransferase | 4-hydroxybenzoate + all-trans-Octaprenyl diphosphate => 3-Octaprenyl-4-hydroxybenzoate + Diphosphate | cytosol | 2.5.1.39 | - | -
OPHBDC: Octaprenyl-hydroxybenzoate decarboxylase | 3-Octaprenyl-4-hydroxybenzoate + H+ => 2-Octaprenylphenol + CO2 | cytosol | 4.1.1.- | - | -
OPHHX3: 2-Octaprenylphenol hydroxylase (anaerobic) | 2-Octaprenylphenol + 2 ATP + 3 H2O + NAD+ => 2-Octaprenyl-6-hydroxyphenol + 2 ADP + 3 H+ + NADH + 2 phosphate | cytosol | - | - | -
OHPHM: 2-octaprenyl-6-hydroxyphenol methylase | 2-Octaprenyl-6-hydroxyphenol + S-Adenosyl-L-methionine => 2-Octaprenyl-6-methoxyphenol + S-Adenosyl-L-homocysteine + H+ | cytosol | 2.1.1.222, 2.1.1.64 | - | -
OMPHHX3: 2-octaprenyl-6-methoxyphenol hydroxylase (anaerobic) | 2-Octaprenyl-6-methoxyphenol + 2 ATP + 3 H2O + NAD+ => 2-Octaprenyl-6-methoxy-1,4-benzoquinol + 2 ADP + 3 H+ + NADH + 2 phosphate | cytosol | 1.14.13.- | - | -
OMBZLM: 2-Octaprenyl-6-methoxy-benzoquinol methylase | 2-Octaprenyl-6-methoxy-1,4-benzoquinol + S-Adenosyl-L-methionine => 2-Octaprenyl-3-methyl-6-methoxy- 1,4-benzoquinol + S-Adenosyl-L-homocysteine + H+ | cytosol | 2.1.1.201 | - | -
OMMBLHX3: 2-Octaprenyl-3-methyl-6-methoxy-1,4-benzoquinol hydroxylase (anaerobic) | 2-Octaprenyl-3-methyl-6-methoxy- 1,4-benzoquinol + 2 ATP + 3 H2O + NAD+ => 2-Octaprenyl-3-methyl-5-hydroxy-6-methoxy-1,4-benzoquinol + 2 ADP + 3 H+ + NADH + 2 phosphate | cytosol | 1.14.13.- | - | -
DMQMT: 3-Dimethylubiquinonol 3-methyltransferase | 2-Octaprenyl-3-methyl-5-hydroxy-6-methoxy-1,4-benzoquinol + S-Adenosyl-L-methionine => S-Adenosyl-L-homocysteine + H+ + Ubiquinol-8 | cytosol | 2.1.1.64 | - | -
AMMQT7rev: S-adenosylmethione:2-demthylmenaquinone methyltransferase (menaquinone 7), reversed | S-Adenosyl-L-homocysteine + H+ + Menaquinone 7 => 2-Demethylmenaquinone 7 + S-Adenosyl-L-methionine | cytosol | 2.1.1.163 | - | -
DHNAOT7: 1,4-dihydroxy-2-naphthoate polyprenyltransferase | 2-Demethylmenaquinone 7 + CO2 + NADH + Diphosphate => 1,4-Dihydroxy-2-naphthoate + all-trans-Heptaprenyl diphosphate + NAD+ | cytosol | 2.5.1.74 | - | -
DHNAOT4: 1,4-dihydroxy-2-naphthoate octaprenyltransferase | 1,4-Dihydroxy-2-naphthoate + H+ + all-trans-Octaprenyl diphosphate => 2-Demethylmenaquinol 8 + CO2 + Diphosphate | cytosol | 2.5.1.74 | - | -
AMMQT8: S-adenosylmethione:2-demthylmenaquinone methyltransferase (menaquinone 8) | 2-Demethylmenaquinone 8 + S-Adenosyl-L-methionine => S-Adenosyl-L-homocysteine + H+ + Menaquinone 8 | cytosol | - | ERR1022455.contigs.RAST.CDS.1758 | -
PHYQS: 2-heptaprenyl-1,4-naphthoquinone methyltransferase (EC 2.1.1.163) | S-Adenosyl-L-methionine + Demethylphylloquinone <=> S-Adenosyl-L-homocysteine + H+ + phylloquinone | cytosol | 2.1.1.- | ERR1022455.contigs.RAST.CDS.1758 | -